One subsystem of YL44 (AGStecher/OMM12-Resource), a genome-scale metabolic model of Akkermansia muciniphila: 3 reactions and 3 genes.

1. L-arginine carboxy-lyase (agmatine-forming), EC 4.1.1.19
   H+ + L-Arginine -> CO2 + Agmatine  (cytosol)
   Genes: QQR33730_1

2. Agmatine iminohydrolase, EC 3.5.3.12
   H2O + Agmatine -> NH3 + N-Carbamoylputrescine  (cytosol)
   Genes: QQR32279_1

3. N-Carbamoylputrescine amidohydrolase, EC 3.5.1.53
   H2O + 2 H+ + N-Carbamoylputrescine -> CO2 + NH3 + Putrescine  (cytosol)
   Genes: QQR34199_1

Genes: QQR33730_1, QQR34199_1, QQR32279_1

Subsystem: L-arginine degradation IV (arginine decarboxylase/agmatine deiminase pathway)